Glyoxylate and dicarboxylate metabolism in Cutibacterium acnes SK137
Subsystem of 553199.9 (emmamglass/PATHGENN), a genome-scale metabolic model of Cutibacterium acnes SK137. It holds 11 reactions and 23 genes.
The model file names no subsystems; reactions are grouped by the subsystem or pathway that their identifiers have in BiGG, VMH, KEGG or MetaCyc, so a group may be only a fragment of its pathway.
Gene identifiers with a prefix, such as afw:Anae109_2677, appear to be sequence matches in KEGG and can belong to other species.

1. (3R)-3-Hydroxybutanoyl-CoA hydro-lyase (rxn30763_c), EC 4.2.1.55
   (R)-3-Hydroxybutanoyl-CoA <-> H2O + Crotonyl-CoA  (cytosol)
   Genes: afw:Anae109_2677

2. Phosphoglycolate Phosphatase, Glyoxysomal (rxn35247_c), EC 3.1.3.18
   2-Phosphoglycolate + H2O -> Phosphate + Glycolate  (cytosol)
   Genes: cgy:CGLY_10085

3. (S)-2-Hydroxy-Acid Oxidase (rxn34231_c), EC 1.1.3.15
   Glycolate + O2 -> Glyoxalate + H2O2  (cytosol)
   Genes: pak:HMPREF0675_3844 or dsa:Desal_2571 or ftc:DA46_2021

4. Glycolate dehydrogenase (NAD) (rxn34300_c), EC 1.1.1.26, 1.1.1.29, 1.1.99.14
   NAD + Glycolate <-> NADH + Glyoxalate + H+  (cytosol)
   Genes: paw:PAZ_c23440

5. 2-Keto-4-Hydroxyglutaric Aldolase (rxn18964_c), EC 4.1.3.16, 4.1.3.42
   4-Hydroxy-2-oxoglutarate <-> Pyruvate + Glyoxalate  (cytosol)
   Genes: pak:HMPREF0675_5194 or pak:HMPREF0675_3412

6. Oxalate Decarboxylase (rxn34248_c), EC 4.1.1.2
   Oxalate + H+ -> Formate + CO2  (cytosol)
   Genes: sno:Snov_3533

7. Formyltetrahydrofolate Hydrolase (rxn32194_c), EC 3.5.1.10
   H2O + 10-Formyltetrahydrofolate <-> Formate + H+ + Tetrahydrofolate  (cytosol)
   Genes: pac:PPA1739

8. Nad+ Oxidoreductase (rxn33328_c), EC 1.17.1.9, 1.2.1.2
   NAD + Formate -> NADH + CO2  (cytosol)
   Genes: dsf:UWK_01281 or pfla:Pflav_032410 or ttr:Tter_1538

9. Aminomethyltransferase (rxn19763_c), EC 1.4.4.2, 1.8.1.4, 2.1.2.10
   NAD + Glycine + Tetrahydrofolate <-> NADH + CO2 + NH3 + 5-10-Methylenetetrahydrofolate  (cytosol)
   Genes: mac:MA_1652 or pak:HMPREF0675_3810 or pav:TIA2EST22_03765 or dru:Desru_3401 or pak:HMPREF0675_4146 or pak:HMPREF0675_3811 or pak:HMPREF0675_4290 or naj:B1756_10535

10. CAT (rxn31381_c), EC 1.11.1.21, 1.11.1.6
   2 H2O2 -> 2 H2O + O2  (cytosol)
   Genes: pak:HMPREF0675_3100

11. (2S)-ethylmalonyl-CoA epimerase (rxn16825_c), EC 5.1.99.1
   Ethylmalonyl-CoA <-> (2R)-ethylmalonyl-CoA  (cytosol)
   Genes: pak:HMPREF0675_4166

Genes: afw:Anae109_2677, pak:HMPREF0675_3844, dsa:Desal_2571, ftc:DA46_2021, cgy:CGLY_10085, sno:Snov_3533, pak:HMPREF0675_3100, mac:MA_1652, pak:HMPREF0675_3810, pav:TIA2EST22_03765, dru:Desru_3401, pak:HMPREF0675_4146, pak:HMPREF0675_3811, pak:HMPREF0675_4290, naj:B1756_10535, pac:PPA1739, pak:HMPREF0675_4166, paw:PAZ_c23440, dsf:UWK_01281, pfla:Pflav_032410, ttr:Tter_1538, pak:HMPREF0675_5194, pak:HMPREF0675_3412